N-glycan metabolism in Homo sapiens
Subsystem of Generic genome-scale metabolic model of Homo sapiens (QuantitativeBiology/ai-hackathon-humangem), a genome-scale metabolic model of Homo sapiens. It holds 95 reactions and 69 genes.

1. Alpha-Mannosidase, EC 3.2.1.24
   (alpha-D-mannosyl)2-beta-D-mannosyl-N-acetylglucosamine + 2 H2O -> beta-1,4-mannose-N-acetylglucosamine + 2 mannose  (cytosol)
   Genes: MAN2C1

2. Endo-Beta-N-Acetylglucosaminidase, EC 3.2.1.96
   de-Fuc form of PA6 (wo peptide linkage) + H2O -> de-Fuc, GlcNAc removed PA6 (wo peptide linkage) + N-acetylglucosamine  (cytosol)
   Genes: ENGASE
   Evidence: PMID 12114544

3. Sialidase, EC 3.2.1.18
   de-Fuc, GlcNAc removed PA6 (wo peptide linkage) + 2 H2O -> l2n2m2mn + 2 N-acetylneuraminate  (cytosol)
   Genes: NEU2 or NEU4
   Evidence: PMID 10191093

4. Endo-Beta-N-Acetylglucosaminidase, EC 3.2.1.96
   H2O + n2m2nm -> n2m2nmn + N-acetylglucosamine  (cytosol)
   Genes: ENGASE
   Evidence: PMID 12114544

5. Endomannosidase (Glc1Man-Producing), Golgi Apparatus
   (alpha-D-Glucosyl)-(alpha-D-mannosyl)8-beta-D-mannosyl-diacetylchitobiosyl-L-asparagine (protein) + H2O -> (alpha-D-mannosyl)7-beta-D-mannosyl-diacetylchitobiosyl-L-asparagine, isoform A (protein) + Glucose-1,3-Mannose Oligosaccharide  (Golgi apparatus)
   Evidence: PMID 11007802, 12770767

6. mannosyl-oligosaccharide 1,2-alpha-mannosidase, EC 3.2.1.113
   (alpha-D-mannosyl)7-beta-D-mannosyl-diacetylchitobiosyl-L-asparagine, isoform A (protein) + H2O -> (alpha-D-mannosyl)6-beta-D-mannosyl-diacetylchitobiosyl-L-asparagine (protein) (A) + mannose  (Golgi apparatus)
   Genes: MAN1A1 or MAN1C1 or MAN1B1 or MAN1A2

7. mannosyl-oligosaccharide 1,2-alpha-mannosidase, EC 3.2.1.113
   (alpha-D-mannosyl)6-beta-D-mannosyl-diacetylchitobiosyl-L-asparagine (protein) (A) + H2O -> (alpha-D-mannosyl)5-beta-D-mannosyl-diacetylchitobiosyl-L-asparagine (protein) (C) + mannose  (Golgi apparatus)
   Genes: MAN1A1 or MAN1C1 or MAN1B1 or MAN1A2

8. mannosyl-oligosaccharide 1,2-alpha-mannosidase, EC 3.2.1.113
   (alpha-D-mannosyl)5-beta-D-mannosyl-diacetylchitobiosyl-L-asparagine (protein) (C) + H2O -> (alpha-D-mannosyl)4-beta-D-mannosyl-diacetylchitobiosyl-L-asparagine (protein) + mannose  (Golgi apparatus)
   Genes: MAN1A1 or MAN1C1 or MAN1B1 or MAN1A2

9. alpha-1,3-mannosyl-glycoprotein 2-beta-N-acetylglucosaminyltransferase, EC 2.4.1.101
   (alpha-D-mannosyl)4-beta-D-mannosyl-diacetylchitobiosyl-L-asparagine (protein) + UDP-N-acetylglucosamine -> H+ + nm4masn + UDP  (Golgi apparatus)
   Genes: MGAT1

10. mannosyl-oligosaccharide 1,3-1,6-alpha-mannosidase (nm4masn), EC 3.2.1.114
   2 H2O + nm4masn -> 2 mannose + nm2masn  (Golgi apparatus)
   Genes: MAN2A1 or MAN2A2

11. alpha-1,6-mannosyl-glycoprotein 2-beta-N-acetylglucosaminyltransferase (nm2masn), EC 2.4.1.143
   nm2masn + UDP-N-acetylglucosamine -> H+ + n2m2masn + UDP  (Golgi apparatus)
   Genes: MGAT2

12. beta-1,4-mannosyl-glycoprotein 4-beta-N-acetylglucosaminyltransferase (n2m2masn), EC 2.4.1.144
   n2m2masn + UDP-N-acetylglucosamine -> H+ + n2m2nmasn + UDP  (Golgi apparatus)
   Genes: MGAT3

13. n2m2masn to G00020 conversion, EC 2.4.1.145
   n2m2masn + UDP-N-acetylglucosamine -> G00020 + H+ + UDP  (Golgi apparatus)
   Genes: MGAT4A or MGAT4B or MGAT4C

14. alpha-1,6-mannosylglycoprotein 6-beta-N-acetylglucosaminyltransferase (G00020), EC 2.4.1.155
   G00020 + UDP-N-acetylglucosamine -> G00021 + H+ + UDP  (Golgi apparatus)
   Genes: MGAT5

15. MGAT4 (G00021), EC 2.4.1.201
   G00021 + UDP-N-acetylglucosamine -> G00022 + H+ + UDP  (Golgi apparatus)
   Genes: MGAT4C
   Evidence: PMID 10570912

16. fucosyltransferase (GDP-L-fucose), EC 2.4.1.68
   GDP-L-fucose + n2m2masn -> fn2m2masn + GDP + H+  (Golgi apparatus)
   Genes: FUT8

17. beta-N-acetylglucosaminylglycopeptide beta-1,4-galactosyltransferase (fn2m2masn), EC 2.4.1.38
   fn2m2masn + 2 UDP-galactose -> 2 H+ + l2fn2m2masn + 2 UDP  (Golgi apparatus)
   Genes: B4GALT1 or B4GALT2 or B4GALT5 or B4GALT3

18. beta-galactoside alpha-(2,6)-sialyltransferase (CMP-N-acetylneuraminate), EC 2.4.3.1
   2 CMP-N-acetylneuraminate + l2fn2m2masn -> 2 CMP + 2 H+ + PA6  (Golgi apparatus)
   Genes: ST6GAL1 or ST6GAL2

19. n2m2masn to n3m2masn conversion, EC 2.4.1.145
   n2m2masn + UDP-N-acetylglucosamine -> H+ + n3m2masn + UDP  (Golgi apparatus)
   Genes: MGAT4A or MGAT4B or MGAT4C

20. alpha-1,6-mannosylglycoprotein 6-beta-N-acetylglucosaminyltransferase (n3m2masn), EC 2.4.1.155
   n3m2masn + UDP-N-acetylglucosamine -> H+ + n4m2masn + UDP  (Golgi apparatus)
   Genes: MGAT5

21. n4m2masn to n5m2masn conversion
   n4m2masn + UDP-N-acetylglucosamine -> H+ + n5m2masn + UDP  (Golgi apparatus)

22. mannosyl-oligosaccharide 1,2-alpha-mannosidase, EC 3.2.1.113
   (alpha-D-mannosyl)7-beta-D-mannosyl-diacetylchitobiosyl-L-asparagine, isoform A (protein) + H2O -> (alpha-D-mannosyl)6-beta-D-mannosyl-diacetylchitobiosyl-L-asparagine (protein) (C) + mannose  (Golgi apparatus)
   Genes: MAN1A1 or MAN1C1 or MAN1B1 or MAN1A2

23. mannosyl-oligosaccharide 1,2-alpha-mannosidase, EC 3.2.1.113
   (alpha-D-mannosyl)6-beta-D-mannosyl-diacetylchitobiosyl-L-asparagine (protein) (C) + H2O -> (alpha-D-mannosyl)5-beta-D-mannosyl-diacetylchitobiosyl-L-asparagine (protein) (C) + mannose  (Golgi apparatus)
   Genes: MAN1A1 or MAN1C1 or MAN1B1 or MAN1A2

24. Endomannosidase (Glc2Man-Producing), Golgi Apparatus, EC 3.2.1.96
   (alpha-D-Glucosyl)2-(alpha-D-mannosyl)8-beta-D-mannosyl-diacetylchitobiosyl-L-asparagine (protein) + H2O -> (alpha-D-mannosyl)7-beta-D-mannosyl-diacetylchitobiosyl-L-asparagine, isoform A (protein) + (2)[Glucose-1,3]-Mannose Oligosaccharide  (Golgi apparatus)
   Evidence: PMID 11007802, 12770767

25. Endomannosidase (Glc3Man-Producing), Golgi Apparatus, EC 3.2.1.96
   (alpha-D-Glucosyl)3-(alpha-D-mannosyl)8-beta-D-mannosyl-diacetylchitobiosyl-L-asparagine (protein) + H2O -> (alpha-D-mannosyl)7-beta-D-mannosyl-diacetylchitobiosyl-L-asparagine, isoform A (protein) + Glucose-1,2-(2)[Glucose-1,3]-Mannose Oligosaccharide  (Golgi apparatus)
   Evidence: PMID 11007802, 12770767

26. Endomannosidase (M6Masnc-Producing), Golgi Apparatus, EC 3.2.1.96
   glucosyl-(alpha-D-mannosyl)7-beta-D-mannosyl-diacetylchitobiosyl-L-asparagine, isoform C (protein) + H2O -> (alpha-D-mannosyl)6-beta-D-mannosyl-diacetylchitobiosyl-L-asparagine (protein) (C) + Glucose-1,3-Mannose Oligosaccharide  (Golgi apparatus)
   Evidence: PMID 11007802

27. Endomannosidase (M6Masnb2-Producing), Golgi Apparatus, EC 3.2.1.96
   glucosyl-(alpha-D-mannosyl)7-beta-D-mannosyl-diacetylchitobiosyl-L-asparagine, isoform B (protein) + H2O -> (alpha-D-mannosyl)6-beta-D-mannosyl-diacetylchitobiosyl-L-asparagine (protein) (B2) + Glucose-1,3-Mannose Oligosaccharide  (Golgi apparatus)

28. mannosyl-oligosaccharide 1,2-alpha-mannosidase, EC 3.2.1.113
   (alpha-D-mannosyl)6-beta-D-mannosyl-diacetylchitobiosyl-L-asparagine (protein) (B2) + H2O -> (alpha-D-mannosyl)5-beta-D-mannosyl-diacetylchitobiosyl-L-asparagine (protein) (B1) + mannose  (Golgi apparatus)
   Genes: MAN1A1 or MAN1C1 or MAN1B1 or MAN1A2

29. mannosyl-oligosaccharide 1,2-alpha-mannosidase, EC 3.2.1.113
   (alpha-D-mannosyl)5-beta-D-mannosyl-diacetylchitobiosyl-L-asparagine (protein) (B1) + H2O -> (alpha-D-mannosyl)4-beta-D-mannosyl-diacetylchitobiosyl-L-asparagine (protein) + mannose  (Golgi apparatus)
   Genes: MAN1A1 or MAN1C1 or MAN1B1 or MAN1A2

30. mannosyl-oligosaccharide 1,2-alpha-mannosidase, EC 3.2.1.113
   (alpha-D-mannosyl)6-beta-D-mannosyl-diacetylchitobiosyl-L-asparagine (protein) (B2) + H2O -> (alpha-D-mannosyl)5-beta-D-mannosyl-diacetylchitobiosyl-L-asparagine (protein) (B2) + mannose  (Golgi apparatus)
   Genes: MAN1A1 or MAN1C1 or MAN1B1 or MAN1A2

31. mannosyl-oligosaccharide 1,2-alpha-mannosidase, EC 3.2.1.113
   (alpha-D-mannosyl)5-beta-D-mannosyl-diacetylchitobiosyl-L-asparagine (protein) (B2) + H2O -> (alpha-D-mannosyl)4-beta-D-mannosyl-diacetylchitobiosyl-L-asparagine (protein) + mannose  (Golgi apparatus)
   Genes: MAN1A1 or MAN1C1 or MAN1B1 or MAN1A2

32. Endomannosidase (M5Masnb1-Producing), Golgi Apparatus, EC 3.2.1.96
   glucosyl-(alpha-D-mannosyl)6-beta-D-mannosyl-diacetylchitobiosyl-L-asparagine (protein) + H2O -> (alpha-D-mannosyl)5-beta-D-mannosyl-diacetylchitobiosyl-L-asparagine (protein) (B1) + Glucose-1,3-Mannose Oligosaccharide  (Golgi apparatus)

33. (2E,6E)-farnesyl diphosphate synthase (dimethylallyl-PP), EC 2.5.1.10
   dimethylallyl-PP + farnesyl-PP -> PPi + trans,trans,cis-geranyl-geranyl-pp  (cytosol)
   Genes: GGPS1 or FDPS
   Evidence: PMID 9741684, 9054372

34. dehydrodolichyl diphosphate synthase subunit (isopentenyl-pPP), EC 2.5.1.87
   16 isopentenyl-pPP + trans,trans,cis-geranyl-geranyl-pp -> dehydrodolichol-diphosphate + 16 PPi  (cytosol)
   Genes: DHDDS

35. dehydrodolichol-diphosphate hydrolysis
   dehydrodolichol-diphosphate + H2O -> dehydrodolichol-phosphate + H+ + Pi  (cytosol)

36. dehydrodolichol-phosphate hydrolysis
   dehydrodolichol-phosphate + H2O -> dehydrodolichol + Pi  (cytosol)

37. dehydrodolichol reduction
   dehydrodolichol + H+ + NADPH -> dolichol + NADP+  (cytosol)

38. Dolichol Diffusion, Human (Uterus), EC 3.6.1.43
   dolichol [endoplasmic reticulum] <-> dolichol [cytosol]

39. CTP:dolichol O-phosphotransferase, EC 2.7.1.108
   CTP + dolichol -> CDP + dolichyl-phosphate + H+  (cytosol)
   Genes: DOLK

40. UDPglucose:Dolichyl-Phosphate Beta-D-Glucosyltransferase (Liver), EC 2.4.1.117
   dolichyl-phosphate + UDP-glucose -> dolichyl-D-glucosyl-phosphate + UDP  (cytosol)
   Genes: ALG5
   Evidence: PMID 8280060

41. Dolichyl Beta-D-Glucosyl Phosphate Flippase (Liver)
   dolichyl-D-glucosyl-phosphate [cytosol] -> dolichyl-D-glucosyl-phosphate [endoplasmic reticulum]
   Evidence: PMID 12137737

42. ALG6 alpha-1,3-glucosyltransferase, EC 2.4.1.267
   dolichyl-D-glucosyl-phosphate + G00007 -> dolichyl-phosphate + G10598 + H+  (endoplasmic reticulum)
   Genes: ALG6

43. ALG10 alpha-1,2-glucosyltransferase (dolichyl-phosphate), EC 2.4.1.256
   dolichyl-phosphate + H2O -> dolichol + Pi  (endoplasmic reticulum)
   Genes: ALG10

44. UDPglucose:dolichyl-phosphate beta-D-glucosyltransferase, EC 2.4.1.117
   dolichyl-phosphate + UDP-glucose -> dolichyl-D-glucosyl-phosphate + UDP  (endoplasmic reticulum)
   Genes: ALG5

45. ALG8 alpha-1,3-glucosyltransferase, EC 2.4.1.265
   dolichyl-D-glucosyl-phosphate + G10598 -> dolichyl-phosphate + G10599 + H+  (endoplasmic reticulum)
   Genes: ALG8

46. dolichyl-D-glucosyl-phosphate to G00008 conversion, EC 2.4.1.256
   dolichyl-D-glucosyl-phosphate + G10599 -> (Glc)3 (GlcNAc)2 (Man)9 (PP-Dol)1 + dolichyl-phosphate + H+  (endoplasmic reticulum)
   Genes: ALG10 or ALG10B or ALG8

47. dolichyl-diphosphooligosaccharide-protein glycotransferase (G00008), EC 2.4.99.18
   (Glc)3 (GlcNAc)2 (Man)9 (PP-Dol)1 + [protein]-L-asparagine -> (alpha-D-Glucosyl)3-(alpha-D-mannosyl)8-beta-D-mannosyl-diacetylchitobiosyl-L-asparagine (protein) + dolichyl-diphosphate + H+  (endoplasmic reticulum)
   Genes: (RPN2 and DAD1 and STT3A and RPN1 and DDOST) or (TUSC3 and RPN2 and DAD1 and STT3B and RPN1 and DDOST)

48. mannosyl-oligosaccharide glucosidase, EC 3.2.1.106
   (alpha-D-Glucosyl)3-(alpha-D-mannosyl)8-beta-D-mannosyl-diacetylchitobiosyl-L-asparagine (protein) + H2O -> (alpha-D-Glucosyl)2-(alpha-D-mannosyl)8-beta-D-mannosyl-diacetylchitobiosyl-L-asparagine (protein) + glucose  (endoplasmic reticulum)
   Genes: MOGS

49. glucosidase II alpha subunit, EC 3.2.1.84
   (alpha-D-Glucosyl)2-(alpha-D-mannosyl)8-beta-D-mannosyl-diacetylchitobiosyl-L-asparagine (protein) + H2O -> (alpha-D-Glucosyl)-(alpha-D-mannosyl)8-beta-D-mannosyl-diacetylchitobiosyl-L-asparagine (protein) + glucose  (endoplasmic reticulum)
   Genes: GANAB

50. (alpha-D-Glucosyl)-(alpha-D... hydrolysis
   (alpha-D-Glucosyl)-(alpha-D-mannosyl)8-beta-D-mannosyl-diacetylchitobiosyl-L-asparagine (protein) + H2O -> glucosyl-(alpha-D-mannosyl)7-beta-D-mannosyl-diacetylchitobiosyl-L-asparagine, isoform C (protein) + mannose  (endoplasmic reticulum)

51. mannosyl-oligosaccharide 1,2-alpha-mannosidase, EC 3.2.1.113
   glucosyl-(alpha-D-mannosyl)7-beta-D-mannosyl-diacetylchitobiosyl-L-asparagine, isoform C (protein) + H2O -> glucosyl-(alpha-D-mannosyl)6-beta-D-mannosyl-diacetylchitobiosyl-L-asparagine (protein) + mannose  (endoplasmic reticulum)
   Genes: MAN1A1 or MAN1C1 or MAN1B1 or MAN1A2

52. mannosyl-oligosaccharide 1,2-alpha-mannosidase, EC 3.2.1.113
   (alpha-D-Glucosyl)-(alpha-D-mannosyl)8-beta-D-mannosyl-diacetylchitobiosyl-L-asparagine (protein) + H2O -> glucosyl-(alpha-D-mannosyl)7-beta-D-mannosyl-diacetylchitobiosyl-L-asparagine, isoform B (protein) + mannose  (endoplasmic reticulum)
   Genes: MAN1A1 or MAN1C1 or MAN1B1 or MAN1A2

53. glucosyl-(alpha-D-mannosyl)7... hydrolysis
   glucosyl-(alpha-D-mannosyl)7-beta-D-mannosyl-diacetylchitobiosyl-L-asparagine, isoform B (protein) + H2O -> glucosyl-(alpha-D-mannosyl)6-beta-D-mannosyl-diacetylchitobiosyl-L-asparagine (protein) + mannose  (endoplasmic reticulum)

54. (alpha-D-Glucosyl)-(alpha-D... hydrolysis
   (alpha-D-Glucosyl)-(alpha-D-mannosyl)8-beta-D-mannosyl-diacetylchitobiosyl-L-asparagine (protein) + H2O -> (alpha-D-mannosyl)8-beta-D-mannosyl-diacetylchitobiosyl-L-asparagine (protein) + glucose  (endoplasmic reticulum)

55. mannosyl-oligosaccharide 1,2-alpha-mannosidase, EC 3.2.1.113
   (alpha-D-mannosyl)8-beta-D-mannosyl-diacetylchitobiosyl-L-asparagine (protein) + H2O -> (alpha-D-mannosyl)7-beta-D-mannosyl-diacetylchitobiosyl-L-asparagine, isoform B (protein) + mannose  (endoplasmic reticulum)
   Genes: MAN1A1 or MAN1C1 or MAN1B1 or MAN1A2

56. Dolichyl-diphosphate phosphohydrolase, EC 3.6.1.43
   dolichyl-diphosphate + H2O -> dolichyl-phosphate + H+ + Pi  (endoplasmic reticulum)
   Genes: DOLPP1

57. dolichyl-D-glucosyl-phosphate hydrolysis
   dolichyl-D-glucosyl-phosphate + H2O -> dolichyl-phosphate + glucose + H+  (endoplasmic reticulum)

58. dolichyl-phosphate N-acetylglucosaminephosphotransferase (dolichyl-phosphate), EC 2.7.8.15
   dolichyl-phosphate + UDP-N-acetylglucosamine -> N-acetyl-D-glucosaminyldiphosphodolichol + UMP  (cytosol)
   Genes: DPAGT1

59. N-acetylglucosaminyldiphosphodolichol N-acetylglucosaminyltransferase, EC 2.4.1.141
   N-acetyl-D-glucosaminyldiphosphodolichol + UDP-N-acetylglucosamine -> H+ + N,N-chitobiosyldiphosphodolichol + UDP  (cytosol)
   Genes: ALG13 or ALG14

60. ALG1 chitobiosyldiphosphodolichol beta-mannosyltransferase (GDP-mannose), EC 2.4.1.142
   GDP-mannose + N,N-chitobiosyldiphosphodolichol -> beta-D-mannosyldiacetylchitobiosyldiphosphodolichol + GDP + H+  (cytosol)
   Genes: ALG1

61. GDPmannose:glycolipid 1,3-alpha-D-mannosyltransferase, EC 2.4.1.132
   beta-D-mannosyldiacetylchitobiosyldiphosphodolichol + GDP-mannose -> alpha-D-mannosyl-beta-D-mannosyl-diacetylchitobiosyldiphosphodolichol + GDP + H+  (cytosol)
   Genes: ALG2

62. ALG2 alpha-1,3/1,6-mannosyltransferase, EC 2.4.1.257
   alpha-D-mannosyl-beta-D-mannosyl-diacetylchitobiosyldiphosphodolichol + GDP-mannose -> G00005 + GDP + H+  (cytosol)
   Genes: ALG2

63. GDP-mannose:glycolipid 1,2-alpha-D-mannosyltransferase, EC 2.4.1.131
   G00005 + GDP-mannose -> G10526 + GDP + H+  (cytosol)
   Genes: ALG11

64. GDP-mannose:glycolipid 1,2-alpha-D-mannosyltransferase, EC 2.4.1.131
   G10526 + GDP-mannose -> G00006 + GDP + H+  (cytosol)
   Genes: ALG11

65. GDPmannose:dolichyl-phosphate O-beta-D-mannosyltransferase, EC 2.4.1.83
   dolichyl-phosphate + GDP-mannose -> dolichyl-phosphate-D-mannose + GDP  (cytosol)
   Genes: (DPM1 and DPM2 and DPM3) or ALG12

66. Dolichyl-diphosphate phosphohydrolase, EC 3.6.1.43
   dolichyl-diphosphate + H2O -> dolichyl-phosphate + H+ + Pi  (cytosol)
   Genes: DOLPP1

67. ALG3 alpha-1,3-mannosyltransferase (dolichyl-phosphate-D-mannose), EC 2.4.1.258
   dolichyl-phosphate-D-mannose + G00006 -> dolichyl-phosphate + G10595 + H+  (endoplasmic reticulum)
   Genes: ALG3

68. dolichyl-P-Man:Man6GlcNAc2-PP-dolichol alpha-1,2-mannosyltransferase, EC 2.4.1.259
   dolichyl-phosphate-D-mannose + G10595 -> dolichyl-phosphate + G10596 + H+  (endoplasmic reticulum)
   Genes: (DPM1 and DPM2 and DPM3) or ALG9

69. dolichyl-P-Man:Man7GlcNAc2-PP-dolichol alpha-1,6-mannosyltransferase, EC 2.4.1.260
   dolichyl-phosphate-D-mannose + G10596 -> dolichyl-phosphate + G10597 + H+  (endoplasmic reticulum)
   Genes: ALG12 or ALG3

70. ALG9 alpha-1,2-mannosyltransferase (dolichyl-phosphate-D-mannose), EC 2.4.1.261
   dolichyl-phosphate-D-mannose + G10597 -> dolichyl-phosphate + G00007 + H+  (endoplasmic reticulum)
   Genes: ALG9

71. (alpha-D-Glucosyl)3-(alpha-D... hydrolysis
   (alpha-D-Glucosyl)3-(alpha-D-mannosyl)8-beta-D-mannosyl-diacetylchitobiosyl-L-asparagine (protein) + 4 H2O -> (alpha-D-mannosyl)7-beta-D-mannosyl-diacetylchitobiosyl-L-asparagine, isoform A (protein) + 3 glucose + mannose  (Golgi apparatus)

72. (alpha-D-Glucosyl)2-(alpha-D... hydrolysis
   (alpha-D-Glucosyl)2-(alpha-D-mannosyl)8-beta-D-mannosyl-diacetylchitobiosyl-L-asparagine (protein) + 3 H2O -> (alpha-D-mannosyl)7-beta-D-mannosyl-diacetylchitobiosyl-L-asparagine, isoform A (protein) + 2 glucose + mannose  (Golgi apparatus)

73. (alpha-D-Glucosyl)-(alpha-D... hydrolysis
   (alpha-D-Glucosyl)-(alpha-D-mannosyl)8-beta-D-mannosyl-diacetylchitobiosyl-L-asparagine (protein) + 2 H2O -> (alpha-D-mannosyl)7-beta-D-mannosyl-diacetylchitobiosyl-L-asparagine, isoform A (protein) + glucose + mannose  (Golgi apparatus)

74. glucosyl-(alpha-D-mannosyl)7... hydrolysis
   glucosyl-(alpha-D-mannosyl)7-beta-D-mannosyl-diacetylchitobiosyl-L-asparagine, isoform C (protein) + 2 H2O -> (alpha-D-mannosyl)6-beta-D-mannosyl-diacetylchitobiosyl-L-asparagine (protein) (C) + glucose + mannose  (Golgi apparatus)

75. glucosyl-(alpha-D-mannosyl)7... hydrolysis
   glucosyl-(alpha-D-mannosyl)7-beta-D-mannosyl-diacetylchitobiosyl-L-asparagine, isoform B (protein) + 2 H2O -> (alpha-D-mannosyl)6-beta-D-mannosyl-diacetylchitobiosyl-L-asparagine (protein) (B2) + glucose + mannose  (Golgi apparatus)

76. glucosyl-(alpha-D-mannosyl)6... hydrolysis
   glucosyl-(alpha-D-mannosyl)6-beta-D-mannosyl-diacetylchitobiosyl-L-asparagine (protein) + 2 H2O -> (alpha-D-mannosyl)5-beta-D-mannosyl-diacetylchitobiosyl-L-asparagine (protein) (B1) + glucose + mannose  (Golgi apparatus)

77. mannosyl-oligosaccharide 1,2-alpha-mannosidase, EC 3.2.1.113
   (alpha-D-mannosyl)8-beta-D-mannosyl-diacetylchitobiosyl-L-asparagine (protein) + H2O -> (alpha-D-mannosyl)7-beta-D-mannosyl-diacetylchitobiosyl-L-asparagine, isoform A (protein) + mannose  (Golgi apparatus)
   Genes: MAN1A1 or MAN1C1 or MAN1B1 or MAN1A2

78. mannosyl-oligosaccharide 1,2-alpha-mannosidase, EC 3.2.1.113
   (alpha-D-mannosyl)8-beta-D-mannosyl-diacetylchitobiosyl-L-asparagine (protein) + H2O -> (alpha-D-mannosyl)7-beta-D-mannosyl-diacetylchitobiosyl-L-asparagine, isoform C (protein) + mannose  (Golgi apparatus)
   Genes: MAN1A1 or MAN1C1 or MAN1B1 or MAN1A2

79. mannosyl-oligosaccharide 1,2-alpha-mannosidase, EC 3.2.1.113
   (alpha-D-mannosyl)7-beta-D-mannosyl-diacetylchitobiosyl-L-asparagine, isoform C (protein) + H2O -> (alpha-D-mannosyl)6-beta-D-mannosyl-diacetylchitobiosyl-L-asparagine (protein) (C) + mannose  (Golgi apparatus)
   Genes: MAN1A1 or MAN1C1 or MAN1B1 or MAN1A2

80. mannosyl-oligosaccharide 1,2-alpha-mannosidase, EC 3.2.1.113
   (alpha-D-mannosyl)7-beta-D-mannosyl-diacetylchitobiosyl-L-asparagine, isoform B (protein) + H2O -> (alpha-D-mannosyl)6-beta-D-mannosyl-diacetylchitobiosyl-L-asparagine (protein) (B1) + mannose  (Golgi apparatus)
   Genes: MAN1A1 or MAN1C1 or MAN1B1 or MAN1A2

81. mannosyl-oligosaccharide 1,2-alpha-mannosidase, EC 3.2.1.113
   (alpha-D-mannosyl)6-beta-D-mannosyl-diacetylchitobiosyl-L-asparagine (protein) (B1) + H2O -> (alpha-D-mannosyl)5-beta-D-mannosyl-diacetylchitobiosyl-L-asparagine (protein) (B1) + mannose  (Golgi apparatus)
   Genes: MAN1A1 or MAN1C1 or MAN1B1 or MAN1A2

82. mannosyl-oligosaccharide 1,2-alpha-mannosidase, EC 3.2.1.113
   (alpha-D-mannosyl)7-beta-D-mannosyl-diacetylchitobiosyl-L-asparagine, isoform B (protein) + H2O -> (alpha-D-mannosyl)6-beta-D-mannosyl-diacetylchitobiosyl-L-asparagine (protein) (B2) + mannose  (Golgi apparatus)
   Genes: MAN1A1 or MAN1C1 or MAN1B1 or MAN1A2

83. alpha-L-fucosidase (PA6), EC 3.2.1.51
   H2O + PA6 -> 6-deoxy-L-galactose + de-Fuc form of PA6  (extracellular)
   Genes: FUCA2 or FUCA1

84. alpha-L-fucosidase (PA6), EC 3.2.1.51
   H2O + PA6 -> 6-deoxy-L-galactose + de-Fuc form of PA6  (lysosome)
   Genes: FUCA2 or FUCA1

85. aspartylglucosaminidase (de-Fuc form of PA6), EC 3.5.1.26
   de-Fuc form of PA6 + H2O -> [protein]-L-asparagine + de-Fuc form of PA6 (wo peptide linkage)  (lysosome)
   Genes: AGA

86. endo-beta-N-acetylglucosaminidase (de-Fuc form of PA6 (wo peptide linkage)), EC 3.2.1.96
   de-Fuc form of PA6 (wo peptide linkage) + H2O -> de-Fuc, GlcNAc removed PA6 (wo peptide linkage) + N-acetylglucosamine  (lysosome)
   Genes: ENGASE

87. carboxypeptidase C (de-Fuc, GlcNAc removed PA6 (wo peptide linkage)), EC 3.4.16.5, 3.2.1.18, 3.2.1.23
   de-Fuc, GlcNAc removed PA6 (wo peptide linkage) + 2 H2O -> l2n2m2mn + 2 N-acetylneuraminate  (lysosome)
   Genes: CTSA or NEU2 or NEU3 or GLB1 or NEU4 or NEU1

88. N-acetylgalactosamine-6-sulfatase (l2n2m2mn), EC 3.1.6.4, 3.2.1.18, 3.2.1.23, 3.4.16.5
   2 H2O + l2n2m2mn -> 2 galactose + n2m2mn  (lysosome)
   Genes: CTSA and GALNS and GLB1 and NEU1

89. beta-N-acetylhexosaminidase (n2m2mn), EC 3.2.1.52
   2 H2O + n2m2mn -> (alpha-D-mannosyl)2-beta-D-mannosyl-N-acetylglucosamine + 2 N-acetylglucosamine  (lysosome)
   Genes: HEXB or HEXD or HEXA

90. alpha-mannosidase ((alpha-D-mannosyl)2-beta-D-mannosyl-N-acetylglucosamine), EC 3.2.1.24
   (alpha-D-mannosyl)2-beta-D-mannosyl-N-acetylglucosamine + 2 H2O -> beta-1,4-mannose-N-acetylglucosamine + 2 mannose  (lysosome)
   Genes: MAN2B2 or MAN2B1 or MAN2C1

91. mannosidase beta (beta-1,4-mannose-N-acetylglucosamine), EC 3.2.1.25
   beta-1,4-mannose-N-acetylglucosamine + H2O -> mannose + N-acetylglucosamine  (lysosome)
   Genes: MANBA

92. aspartylglucosaminidase (n2m2nmasn), EC 3.5.1.26
   H2O + n2m2nmasn -> [protein]-L-asparagine + n2m2nm  (lysosome)
   Genes: AGA

93. endo-beta-N-acetylglucosaminidase (n2m2nm), EC 3.2.1.96
   H2O + n2m2nm -> n2m2nmn + N-acetylglucosamine  (lysosome)
   Genes: ENGASE

94. beta-N-acetylhexosaminidase (n2m2nmn), EC 3.2.1.52
   3 H2O + n2m2nmn -> (alpha-D-mannosyl)2-beta-D-mannosyl-N-acetylglucosamine + 3 N-acetylglucosamine  (lysosome)
   Genes: HEXB or HEXD

95. tetrahydrofolate synthase (farnesyl-PP), EC 6.3.2.17
   farnesyl-PP + isopentenyl-pPP -> PPi + trans,trans,cis-geranyl-geranyl-pp  (cytosol)